SRR9220721.asm1 (Gibbons-Lab/2021_microbiome_course_data): Sulfur metabolism
Organism: an organism or community that the file does not name
4 reactions and 5 genes.
The model file names no subsystems; reactions are grouped by the subsystem or pathway that their identifiers have in BiGG, VMH, KEGG or MetaCyc, so a group may be only a fragment of its pathway.

1. Adenosine 5'-phosphosulfate reductase; (APSR), EC 1.8.4.10
   Adenosine 5'-phosphosulfate + Reduced thioredoxin => AMP + 2 H+ + Sulfite + Oxidized thioredoxin  (cytosol)
   Genes: k141_164_14 or k141_29_6 or k141_80_15

2. Adenosine 5  phosphosulfate reductase (APSR2)
   Adenosine 5'-phosphosulfate + Glutaredoxin (reduced) => AMP + Glutaredoxin (oxidized) + 2 H+ + Sulfite  (cytosol)
   Genes: k141_94_44

3. FMNH2 dependent monooxygenase  pentanesulfonate (FDMO5)
   Reduced FMN + O2 + Pentanesulfonate => FMN C17H19N4O9P + H2O + H+ + Pentanal + Sulfite  (cytosol)
   Genes: k141_190_125

4. FMNH2 dependent monooxygenase (FDMOtau)
   Reduced FMN + O2 + Taurine => Aminoacetaldehyde + FMN C17H19N4O9P + H2O + H+ + Sulfite  (cytosol)
   Genes: k141_190_125

Genes: k141_164_14, k141_29_6, k141_80_15, k141_94_44, k141_190_125